Model Exported from COBRA Toolbox (bnsb-lab-iith/NAViFluX): Transporters pathway (part 3 of 5)
Organism: an organism or community that the file does not name
682 reactions and 152 genes.

327. D-Gluconic acid (extr) => D-Gluconic acid (cytop)
   D-Gluconic acid [unknownCompartment2] -> D-Gluconic acid [cytosol]
   Genes: CNAG_05336 or CNAG_06521 or CNAG_04920 or CNAG_03432 or CNAG_05336 or CNAG_05336 or CNAG_03432 or CNAG_04920 or CNAG_01936 or CNAG_01936 or CNAG_05387

328. H+ (mito) + L-Isoleucine (mito) <=> H+ (cytop) + L-Isoleucine (cytop)
   H+ [unknownCompartment3] + L-Isoleucine [unknownCompartment3] <-> H+ [cytosol] + L-Isoleucine [cytosol]
   Genes: CNAG_02539 or CNAG_05737 or CNAG_01118 or CNAG_07367 or CNAG_07449 or CNAG_07449 or CNAG_07902 or CNAG_07902 or CNAG_05345 or CNAG_05345

329. 1.0 L-Isoleucine (cytop) + 1.0 H+ (cytop) => 1.0 L-Isoleucine (extr) + 1.0 H+ (extr)
   H+ [cytosol] + L-Isoleucine [cytosol] -> H+ [unknownCompartment2] + L-Isoleucine [unknownCompartment2]
   Genes: CNAG_01904

330. 1.0 L-Isoleucine (extr) => 1.0 L-Isoleucine (cytop)
   L-Isoleucine [unknownCompartment2] -> L-Isoleucine [cytosol]
   Genes: CNAG_01497 or CNAG_03845 or CNAG_04414

331. 1.0 L-Selenomethionine (extr) + 1.0 H+ (extr) => 1.0 L-Selenomethionine (cytop) + 1.0 H+ (cytop)
   H+ [unknownCompartment2] + L-Selenomethionine [unknownCompartment2] -> H+ [cytosol] + L-Selenomethionine [cytosol]
   Genes: CNAG_07693 or CNAG_07693 or CNAG_07693

332. D-Glucuronate (extr) => D-Glucuronate (cytop)
   D-Glucuronate [unknownCompartment2] -> D-Glucuronate [cytosol]
   Genes: CNAG_05336 or CNAG_06521 or CNAG_04920 or CNAG_03432 or CNAG_05336 or CNAG_05336 or CNAG_03432 or CNAG_04920 or CNAG_01936 or CNAG_01936 or CNAG_05387

333. 1.0 H2O (cytop) + 1.0 Caffeate (cytop) + 1.0 ATP (cytop) => 1.0 Caffeate (extr) + 1.0 ADP (cytop) + 1.0 Orthophosphate (cytop)
   H2O [cytosol] + ATP [cytosol] + Caffeate [cytosol] -> ADP [cytosol] + Orthophosphate [cytosol] + Caffeate [unknownCompartment2]
   Genes: CNAG_06909 or CNAG_06909

334. 1.0 5-Aminolevulinate (extr) + 1.0 H+ (extr) => 1.0 5-Aminolevulinate (cytop) + 1.0 H+ (cytop)
   H+ [unknownCompartment2] + 5-Aminolevulinate [unknownCompartment2] -> H+ [cytosol] + 5-Aminolevulinate [cytosol]
   Genes: CNAG_01535

335. 1.0 1-Phosphatidyl-1D-myo-inositol 3,5-bisphosphate (cytop) => 1.0 1-Phosphatidyl-1D-myo-inositol 3,5-bisphosphate (extr)
   1-Phosphatidyl-1D-myo-inositol 3,5-bisphosphate [cytosol] -> 1-Phosphatidyl-1D-myo-inositol 3,5-bisphosphate [unknownCompartment2]
   Genes: CNAG_01055

336. 1.0 1-Phosphatidyl-1D-myo-inositol 3,5-bisphosphate (extr) => 1.0 1-Phosphatidyl-1D-myo-inositol 3,5-bisphosphate (cytop)
   1-Phosphatidyl-1D-myo-inositol 3,5-bisphosphate [unknownCompartment2] -> 1-Phosphatidyl-1D-myo-inositol 3,5-bisphosphate [cytosol]
   Genes: CNAG_01055

337. 1.0 H2O (cytop) + 1.0 Ergosta-5,7,22,24(28)-tetraen-3beta-ol (extr) + 1.0 ATP (cytop) => 1.0 Ergosta-5,7,22,24(28)-tetraen-3beta-ol (cytop) + 1.0 ADP (cytop) + 1.0 Orthophosphate (cytop)
   H2O [cytosol] + ATP [cytosol] + Ergosta-5,7,22,24(28)-tetraen-3beta-ol [unknownCompartment2] -> ADP [cytosol] + Orthophosphate [cytosol] + Ergosta-5,7,22,24(28)-tetraen-3beta-ol [cytosol]
   Genes: CNAG_00796 or CNAG_06348 or CNAG_00730 or CNAG_00869 or CNAG_04098 or CNAG_07799 or CNAG_06338

338. 1.0 H2O (cytop) + 1.0 Ergosta-5,7,22,24(28)-tetraen-3beta-ol (cytop) + 1.0 ATP (cytop) => 1.0 Ergosta-5,7,22,24(28)-tetraen-3beta-ol (extr) + 1.0 ADP (cytop) + 1.0 Orthophosphate (cytop)
   H2O [cytosol] + ATP [cytosol] + Ergosta-5,7,22,24(28)-tetraen-3beta-ol [cytosol] -> ADP [cytosol] + Orthophosphate [cytosol] + Ergosta-5,7,22,24(28)-tetraen-3beta-ol [unknownCompartment2]
   Genes: CNAG_00796 or CNAG_06348 or CNAG_00730 or CNAG_00869 or CNAG_04098 or CNAG_07799 or CNAG_06338

339. 1.0 L-Sorbose (extr) + 1.0 H+ (extr) => 1.0 L-Sorbose (cytop) + 1.0 H+ (cytop)
   H+ [unknownCompartment2] + L-Sorbose [unknownCompartment2] -> H+ [cytosol] + L-Sorbose [cytosol]
   Genes: CNAG_03772 or CNAG_03772 or CNAG_06963

340. 1.0 L-Sorbose (cytop) + 1.0 H+ (cytop) => 1.0 L-Sorbose (extr) + 1.0 H+ (extr)
   H+ [cytosol] + L-Sorbose [cytosol] -> H+ [unknownCompartment2] + L-Sorbose [unknownCompartment2]
   Genes: CNAG_03438

341. 1.0 ITP (cytop) + 1.0 GTP (extr) => 1.0 GTP (cytop) + 1.0 ITP (extr)
   GTP [unknownCompartment2] + ITP [cytosol] -> GTP [cytosol] + ITP [unknownCompartment2]
   Genes: CNAG_02917

342. 1.0 IDP (cytop) + 1.0 ITP (extr) => 1.0 IDP (extr) + 1.0 ITP (cytop)
   ITP [unknownCompartment2] + IDP [cytosol] -> ITP [cytosol] + IDP [unknownCompartment2]
   Genes: CNAG_02917

343. 1.0 IDP (extr) + 1.0 ITP (cytop) => 1.0 IDP (cytop) + 1.0 ITP (extr)
   ITP [cytosol] + IDP [unknownCompartment2] -> ITP [unknownCompartment2] + IDP [cytosol]
   Genes: CNAG_02917

344. 1.0 GDP (extr) + 1.0 IDP (cytop) => 1.0 GDP (cytop) + 1.0 IDP (extr)
   GDP [unknownCompartment2] + IDP [cytosol] -> GDP [cytosol] + IDP [unknownCompartment2]
   Genes: CNAG_02917

345. 1.0 IDP (cytop) + 1.0 GTP (extr) => 1.0 IDP (extr) + 1.0 GTP (cytop)
   GTP [unknownCompartment2] + IDP [cytosol] -> GTP [cytosol] + IDP [unknownCompartment2]
   Genes: CNAG_02917

346. 1.0 GDP (extr) + 1.0 ITP (cytop) => 1.0 GDP (cytop) + 1.0 ITP (extr)
   GDP [unknownCompartment2] + ITP [cytosol] -> GDP [cytosol] + ITP [unknownCompartment2]
   Genes: CNAG_02917

347. 1.0 D-Alanine (extr) + 1.0 H+ (extr) => 1.0 D-Alanine (cytop) + 1.0 H+ (cytop)
   H+ [unknownCompartment2] + D-Alanine [unknownCompartment2] -> H+ [cytosol] + D-Alanine [cytosol]
   Genes: CNAG_02539 or CNAG_01118 or CNAG_07367 or CNAG_07449 or CNAG_07449 or CNAG_07902 or CNAG_07902 or CNAG_05345 or CNAG_05345

348. 1.0 D-Alanine (cytop) + 1.0 H+ (cytop) => 1.0 D-Alanine (extr) + 1.0 H+ (extr)
   H+ [cytosol] + D-Alanine [cytosol] -> H+ [unknownCompartment2] + D-Alanine [unknownCompartment2]
   Genes: CNAG_01904

349. 1.0 D-Alanine (extr) => 1.0 D-Alanine (cytop)
   D-Alanine [unknownCompartment2] -> D-Alanine [cytosol]
   Genes: CNAG_01497 or CNAG_03845 or CNAG_04414

350. 1.0 H2O (cytop) + 1.0 Hexadecanoic acid (extr) + 1.0 ATP (cytop) => 1.0 Hexadecanoic acid (cytop) + 1.0 ADP (cytop) + 1.0 Orthophosphate (cytop)
   H2O [cytosol] + ATP [cytosol] + Hexadecanoic acid [unknownCompartment2] -> ADP [cytosol] + Orthophosphate [cytosol] + Hexadecanoic acid [cytosol]
   Genes: CNAG_00796 or CNAG_02764

351. 1.0 H2O (cytop) + 1.0 ATP (cytop) + 1.0 Hexadecanoic acid (cytop) => 1.0 Hexadecanoic acid (extr) + 1.0 ADP (cytop) + 1.0 Orthophosphate (cytop)
   H2O [cytosol] + ATP [cytosol] + Hexadecanoic acid [cytosol] -> ADP [cytosol] + Orthophosphate [cytosol] + Hexadecanoic acid [unknownCompartment2]
   Genes: CNAG_00796 or CNAG_02764

352. 1.0 Hexadecanoic acid (extr) + 1.0 CoA (cytop) + 1.0 ATP (cytop) => 1.0 Diphosphate (cytop) + 1.0 Palmitoyl-CoA (cytop) + 1.0 AMP (cytop)
   ATP [cytosol] + CoA [cytosol] + Hexadecanoic acid [unknownCompartment2] -> Diphosphate [cytosol] + AMP [cytosol] + Palmitoyl-CoA [cytosol]
   Genes: CNAG_06433 or CNAG_04485

353. 1.0 H2O (cytop) + 1.0 ATP (cytop) + 1.0 H+ (cytop) + 1.0 1-Radyl-2-acyl-sn-glycero-3-phosphocholine (extr) => 1.0 ADP (cytop) + 1.0 Orthophosphate (cytop) + 1.0 1-Radyl-2-acyl-sn-glycero-3-phosphocholine (cytop) + 1.0 H+ (extr)
   H2O [cytosol] + ATP [cytosol] + H+ [cytosol] + 1-Radyl-2-acyl-sn-glycero-3-phosphocholine [unknownCompartment2] -> ADP [cytosol] + Orthophosphate [cytosol] + H+ [unknownCompartment2] + 1-Radyl-2-acyl-sn-glycero-3-phosphocholine [cytosol]
   Genes: CNAG_00383 or CNAG_00383 or CNAG_05282

354. 1.0 H2O (cytop) + 1.0 ATP (cytop) + 1.0 1-Radyl-2-acyl-sn-glycero-3-phosphocholine (cytop) => 1.0 ADP (cytop) + 1.0 Orthophosphate (cytop) + 1.0 1-Radyl-2-acyl-sn-glycero-3-phosphocholine (extr)
   H2O [cytosol] + ATP [cytosol] + 1-Radyl-2-acyl-sn-glycero-3-phosphocholine [cytosol] -> ADP [cytosol] + Orthophosphate [cytosol] + 1-Radyl-2-acyl-sn-glycero-3-phosphocholine [unknownCompartment2]
   Genes: CNAG_00796 or CNAG_06348 or CNAG_00730 or CNAG_00383 or CNAG_00383 or CNAG_00869 or CNAG_04098 or CNAG_05282 or CNAG_07799 or CNAG_06338

355. 1.0 H2O (cytop) + 1.0 ATP (cytop) + 1.0 1-Radyl-2-acyl-sn-glycero-3-phosphocholine (extr) => 1.0 ADP (cytop) + 1.0 Orthophosphate (cytop) + 1.0 1-Radyl-2-acyl-sn-glycero-3-phosphocholine (cytop)
   H2O [cytosol] + ATP [cytosol] + 1-Radyl-2-acyl-sn-glycero-3-phosphocholine [unknownCompartment2] -> ADP [cytosol] + Orthophosphate [cytosol] + 1-Radyl-2-acyl-sn-glycero-3-phosphocholine [cytosol]
   Genes: CNAG_00796 or CNAG_00383 or CNAG_00383 or CNAG_05282

356. 1.0 H2O (cytop) + 1.0 ATP (cytop) + 1.0 1-Radyl-2-acyl-sn-glycero-3-phosphocholine (cytop) + 1.0 H+ (extr) => 1.0 H+ (cytop) + 1.0 ADP (cytop) + 1.0 Orthophosphate (cytop) + 1.0 1-Radyl-2-acyl-sn-glycero-3-phosphocholine (extr)
   H2O [cytosol] + ATP [cytosol] + H+ [unknownCompartment2] + 1-Radyl-2-acyl-sn-glycero-3-phosphocholine [cytosol] -> ADP [cytosol] + Orthophosphate [cytosol] + H+ [cytosol] + 1-Radyl-2-acyl-sn-glycero-3-phosphocholine [unknownCompartment2]
   Genes: CNAG_00383 or CNAG_00383

357. 1.0 H2O (cytop) + 1.0 Propionyladenylate (cytop) + 1.0 ATP (cytop) => 1.0 Propionyladenylate (extr) + 1.0 ADP (cytop) + 1.0 Orthophosphate (cytop)
   H2O [cytosol] + ATP [cytosol] + Propionyladenylate [cytosol] -> ADP [cytosol] + Orthophosphate [cytosol] + Propionyladenylate [unknownCompartment2]
   Genes: CNAG_00796 or CNAG_02764

358. 1.0 H2O (cytop) + 1.0 Propionyladenylate (extr) + 1.0 ATP (cytop) => 1.0 Propionyladenylate (cytop) + 1.0 ADP (cytop) + 1.0 Orthophosphate (cytop)
   H2O [cytosol] + ATP [cytosol] + Propionyladenylate [unknownCompartment2] -> ADP [cytosol] + Orthophosphate [cytosol] + Propionyladenylate [cytosol]
   Genes: CNAG_00796 or CNAG_02764

359. 1.0 L-Homoserine (cytop) + 1.0 H+ (cytop) => 1.0 L-Homoserine (extr) + 1.0 H+ (extr)
   H+ [cytosol] + L-Homoserine [cytosol] -> H+ [unknownCompartment2] + L-Homoserine [unknownCompartment2]
   Genes: CNAG_01904

360. 1.0 L-Homoserine (extr) => 1.0 L-Homoserine (cytop)
   L-Homoserine [unknownCompartment2] -> L-Homoserine [cytosol]
   Genes: CNAG_01497 or CNAG_03845 or CNAG_04414

361. 1.0 L-Homoserine (extr) + 1.0 H+ (extr) => 1.0 L-Homoserine (cytop) + 1.0 H+ (cytop)
   H+ [unknownCompartment2] + L-Homoserine [unknownCompartment2] -> H+ [cytosol] + L-Homoserine [cytosol]
   Genes: CNAG_02539 or CNAG_01118 or CNAG_07367 or CNAG_07449 or CNAG_07449 or CNAG_07902 or CNAG_07902 or CNAG_05345 or CNAG_05345

362. 1.0 S-Adenosyl-L-homocysteine (cytop) + 1.0 H+ (cytop) => 1.0 S-Adenosyl-L-homocysteine (extr) + 1.0 H+ (extr)
   S-Adenosyl-L-homocysteine [cytosol] + H+ [cytosol] -> S-Adenosyl-L-homocysteine [unknownCompartment2] + H+ [unknownCompartment2]
   Genes: CNAG_01904

363. 1.0 S-Adenosyl-L-homocysteine (extr) => 1.0 S-Adenosyl-L-homocysteine (cytop)
   S-Adenosyl-L-homocysteine [unknownCompartment2] -> S-Adenosyl-L-homocysteine [cytosol]
   Genes: CNAG_01497 or CNAG_03845 or CNAG_04414

364. S-Adenosyl-L-homocysteine (cytop) + H+ (cytop) <=> S-Adenosyl-L-homocysteine (mito) + H+ (mito)
   S-Adenosyl-L-homocysteine [cytosol] + H+ [cytosol] <-> S-Adenosyl-L-homocysteine [unknownCompartment3] + H+ [unknownCompartment3]
   Genes: CNAG_01904

365. 1.0 S-Adenosyl-L-homocysteine (extr) + 1.0 H+ (extr) => 1.0 S-Adenosyl-L-homocysteine (cytop) + 1.0 H+ (cytop)
   S-Adenosyl-L-homocysteine [unknownCompartment2] + H+ [unknownCompartment2] -> S-Adenosyl-L-homocysteine [cytosol] + H+ [cytosol]
   Genes: CNAG_02539 or CNAG_01118 or CNAG_07367 or CNAG_07449 or CNAG_07449 or CNAG_07902 or CNAG_07902 or CNAG_05345 or CNAG_05345

366. 1.0 H2O (cytop) + 1.0 14-Demethyllanosterol (extr) + 1.0 ATP (cytop) => 1.0 ADP (cytop) + 1.0 14-Demethyllanosterol (cytop) + 1.0 Orthophosphate (cytop)
   H2O [cytosol] + ATP [cytosol] + 14-Demethyllanosterol [unknownCompartment2] -> ADP [cytosol] + Orthophosphate [cytosol] + 14-Demethyllanosterol [cytosol]
   Genes: CNAG_00796 or CNAG_06348 or CNAG_00730 or CNAG_00869 or CNAG_04098 or CNAG_07799 or CNAG_06338

367. 1.0 H2O (cytop) + 1.0 ATP (cytop) + 1.0 14-Demethyllanosterol (cytop) => 1.0 14-Demethyllanosterol (extr) + 1.0 ADP (cytop) + 1.0 Orthophosphate (cytop)
   H2O [cytosol] + ATP [cytosol] + 14-Demethyllanosterol [cytosol] -> ADP [cytosol] + Orthophosphate [cytosol] + 14-Demethyllanosterol [unknownCompartment2]
   Genes: CNAG_00796 or CNAG_06348 or CNAG_00730 or CNAG_00869 or CNAG_04098 or CNAG_07799 or CNAG_06338

368. 1.0 L-Glutamate 5-semialdehyde (extr) + 1.0 H+ (extr) => 1.0 L-Glutamate 5-semialdehyde (cytop) + 1.0 H+ (cytop)
   H+ [unknownCompartment2] + L-Glutamate 5-semialdehyde [unknownCompartment2] -> H+ [cytosol] + L-Glutamate 5-semialdehyde [cytosol]
   Genes: CNAG_02539 or CNAG_01118 or CNAG_07367 or CNAG_07449 or CNAG_07449 or CNAG_07902 or CNAG_07902 or CNAG_05345 or CNAG_05345

369. 1.0 L-Glutamate 5-semialdehyde (cytop) + 1.0 H+ (cytop) => 1.0 L-Glutamate 5-semialdehyde (extr) + 1.0 H+ (extr)
   H+ [cytosol] + L-Glutamate 5-semialdehyde [cytosol] -> H+ [unknownCompartment2] + L-Glutamate 5-semialdehyde [unknownCompartment2]
   Genes: CNAG_01904

370. 1.0 L-Glutamate 5-semialdehyde (extr) => 1.0 L-Glutamate 5-semialdehyde (cytop)
   L-Glutamate 5-semialdehyde [unknownCompartment2] -> L-Glutamate 5-semialdehyde [cytosol]
   Genes: CNAG_01497 or CNAG_03845 or CNAG_04414

371. 1.0 4-Phospho-L-aspartate (extr) + 1.0 H+ (extr) => 1.0 H+ (cytop) + 1.0 4-Phospho-L-aspartate (cytop)
   H+ [unknownCompartment2] + 4-Phospho-L-aspartate [unknownCompartment2] -> H+ [cytosol] + 4-Phospho-L-aspartate [cytosol]
   Genes: CNAG_02539 or CNAG_01118 or CNAG_07367 or CNAG_07449 or CNAG_07449 or CNAG_07902 or CNAG_07902 or CNAG_05345 or CNAG_05345

372. 1.0 H+ (cytop) + 1.0 4-Phospho-L-aspartate (cytop) => 1.0 4-Phospho-L-aspartate (extr) + 1.0 H+ (extr)
   H+ [cytosol] + 4-Phospho-L-aspartate [cytosol] -> H+ [unknownCompartment2] + 4-Phospho-L-aspartate [unknownCompartment2]
   Genes: CNAG_01904

373. 1.0 4-Phospho-L-aspartate (extr) => 1.0 4-Phospho-L-aspartate (cytop)
   4-Phospho-L-aspartate [unknownCompartment2] -> 4-Phospho-L-aspartate [cytosol]
   Genes: CNAG_01497 or CNAG_03845 or CNAG_04414

374. 1.0 H+ (cytop) + 1.0 Spermidine (extr) => 1.0 Spermidine (cytop) + 1.0 H+ (extr)
   H+ [cytosol] + Spermidine [unknownCompartment2] -> H+ [unknownCompartment2] + Spermidine [cytosol]
   Genes: CNAG_03060

375. 1.0 H+ (cytop) + 1.0 Spermidine (cytop) => 1.0 Spermidine (extr) + 1.0 H+ (extr)
   H+ [cytosol] + Spermidine [cytosol] -> H+ [unknownCompartment2] + Spermidine [unknownCompartment2]
   Genes: CNAG_05119

376. 1.0 myo-Inositol (extr) => 1.0 myo-Inositol (cytop)
   myo-Inositol [unknownCompartment2] -> myo-Inositol [cytosol]
   Genes: CNAG_00867 or CNAG_00097 or CNAG_05667 or CNAG_05381 or CNAG_05377 or CNAG_00867

377. 1.0 myo-Inositol (cytop) => 1.0 myo-Inositol (extr)
   myo-Inositol [cytosol] -> myo-Inositol [unknownCompartment2]
   Genes: CNAG_00867 or CNAG_00097 or CNAG_05667 or CNAG_05381 or CNAG_05377 or CNAG_00867

378. 1.0 myo-Inositol (extr) + 1.0 H+ (extr) => 1.0 myo-Inositol (cytop) + 1.0 H+ (cytop)
   H+ [unknownCompartment2] + myo-Inositol [unknownCompartment2] -> H+ [cytosol] + myo-Inositol [cytosol]
   Genes: CNAG_00864 or CNAG_00867 or CNAG_04552 or CNAG_04552

379. 1.0 N-Acetyl-D-glucosaminylphosphatidylinositol (extr) => 1.0 N-Acetyl-D-glucosaminylphosphatidylinositol (cytop)
   N-Acetyl-D-glucosaminylphosphatidylinositol [unknownCompartment2] -> N-Acetyl-D-glucosaminylphosphatidylinositol [cytosol]
   Genes: CNAG_01055

380. 1.0 N-Acetyl-D-glucosaminylphosphatidylinositol (cytop) => 1.0 N-Acetyl-D-glucosaminylphosphatidylinositol (extr)
   N-Acetyl-D-glucosaminylphosphatidylinositol [cytosol] -> N-Acetyl-D-glucosaminylphosphatidylinositol [unknownCompartment2]
   Genes: CNAG_01055

381. 1.0 alpha-D-Glucose (cytop) => 1.0 alpha-D-Glucose (extr)
   alpha-D-Glucose [cytosol] -> alpha-D-Glucose [unknownCompartment2]
   Genes: CNAG_05336 or CNAG_01835 or CNAG_04931 or CNAG_05336 or CNAG_05336

382. 1.0 alpha-D-Glucose (extr) + 1.0 H+ (extr) => 1.0 alpha-D-Glucose (cytop) + 1.0 H+ (cytop)
   H+ [unknownCompartment2] + alpha-D-Glucose [unknownCompartment2] -> H+ [cytosol] + alpha-D-Glucose [cytosol]
   Genes: CNAG_06290 or CNAG_04024 or CNAG_03772 or CNAG_03772 or CNAG_06963 or CNAG_03438

383. 1.0 alpha-D-Glucose (cytop) + 1.0 H+ (cytop) => 1.0 alpha-D-Glucose (extr) + 1.0 H+ (extr)
   H+ [cytosol] + alpha-D-Glucose [cytosol] -> H+ [unknownCompartment2] + alpha-D-Glucose [unknownCompartment2]
   Genes: CNAG_03438

384. 1.0 alpha-D-Glucose (extr) => 1.0 alpha-D-Glucose (cytop)
   alpha-D-Glucose [unknownCompartment2] -> alpha-D-Glucose [cytosol]
   Genes: CNAG_05336 or CNAG_01835 or CNAG_06521 or CNAG_04920 or CNAG_04931 or CNAG_05336 or CNAG_06290 or CNAG_05336 or CNAG_04920 or CNAG_05387

385. 1.0 H2O (cytop) + 1.0 Farnesoic acid (extr) + 1.0 ATP (cytop) => 1.0 Farnesoic acid (cytop) + 1.0 ADP (cytop) + 1.0 Orthophosphate (cytop)
   H2O [cytosol] + ATP [cytosol] + Farnesoic acid [unknownCompartment2] -> ADP [cytosol] + Orthophosphate [cytosol] + Farnesoic acid [cytosol]
   Genes: CNAG_00796 or CNAG_02764

386. 1.0 H2O (cytop) + 1.0 Farnesoic acid (cytop) + 1.0 ATP (cytop) => 1.0 Farnesoic acid (extr) + 1.0 ADP (cytop) + 1.0 Orthophosphate (cytop)
   H2O [cytosol] + ATP [cytosol] + Farnesoic acid [cytosol] -> ADP [cytosol] + Orthophosphate [cytosol] + Farnesoic acid [unknownCompartment2]
   Genes: CNAG_00796 or CNAG_02764

387. 1.0 H2O (cytop) + 1.0 Phosphatidylserine (cytop) + 1.0 ATP (cytop) + 1.0 H+ (extr) => 1.0 Phosphatidylserine (extr) + 1.0 H+ (cytop) + 1.0 ADP (cytop) + 1.0 Orthophosphate (cytop)
   H2O [cytosol] + ATP [cytosol] + H+ [unknownCompartment2] + Phosphatidylserine [cytosol] -> ADP [cytosol] + Orthophosphate [cytosol] + H+ [cytosol] + Phosphatidylserine [unknownCompartment2]
   Genes: CNAG_00383 or CNAG_00383

388. 1.0 H2O (cytop) + 1.0 Phosphatidylserine (extr) + 1.0 ATP (cytop) => 1.0 Phosphatidylserine (cytop) + 1.0 ADP (cytop) + 1.0 Orthophosphate (cytop)
   H2O [cytosol] + ATP [cytosol] + Phosphatidylserine [unknownCompartment2] -> ADP [cytosol] + Orthophosphate [cytosol] + Phosphatidylserine [cytosol]
   Genes: CNAG_00796 or CNAG_00383 or CNAG_00383 or CNAG_05282

389. 1.0 H2O (cytop) + 1.0 Phosphatidylserine (cytop) + 1.0 ATP (cytop) + 1.0 H+ (extr) => 1.0 Phosphatidylserine (extr) + 1.0 H+ (cytop) + 1.0 ADP (cytop) + 1.0 Orthophosphate (cytop)
   H2O [cytosol] + ATP [cytosol] + H+ [unknownCompartment2] + Phosphatidylserine [cytosol] -> ADP [cytosol] + Orthophosphate [cytosol] + H+ [cytosol] + Phosphatidylserine [unknownCompartment2]
   Genes: CNAG_00383 or CNAG_00383

390. 1.0 H2O (cytop) + 1.0 Phosphatidylserine (extr) + 1.0 ATP (cytop) + 1.0 H+ (cytop) => 1.0 Phosphatidylserine (cytop) + 1.0 ADP (cytop) + 1.0 Orthophosphate (cytop) + 1.0 H+ (extr)
   H2O [cytosol] + ATP [cytosol] + H+ [cytosol] + Phosphatidylserine [unknownCompartment2] -> ADP [cytosol] + Orthophosphate [cytosol] + H+ [unknownCompartment2] + Phosphatidylserine [cytosol]
   Genes: CNAG_00383 or CNAG_00383 or CNAG_05282

391. 1.0 H2O (cytop) + 1.0 Phosphatidylserine (cytop) + 1.0 ATP (cytop) => 1.0 Phosphatidylserine (extr) + 1.0 ADP (cytop) + 1.0 Orthophosphate (cytop)
   H2O [cytosol] + ATP [cytosol] + Phosphatidylserine [cytosol] -> ADP [cytosol] + Orthophosphate [cytosol] + Phosphatidylserine [unknownCompartment2]
   Genes: CNAG_00796 or CNAG_06348 or CNAG_00730 or CNAG_00383 or CNAG_00383 or CNAG_00869 or CNAG_04098 or CNAG_05282 or CNAG_07799 or CNAG_06338

392. 1.0 Peptide diphthine (cytop) + 1.0 H+ (cytop) => 1.0 Peptide diphthine (extr) + 1.0 H+ (extr)
   H+ [cytosol] + Peptide diphthine [cytosol] -> H+ [unknownCompartment2] + Peptide diphthine [unknownCompartment2]
   Genes: CNAG_01904

393. 1.0 Peptide diphthine (extr) + 1.0 H+ (extr) => 1.0 Peptide diphthine (cytop) + 1.0 H+ (cytop)
   H+ [unknownCompartment2] + Peptide diphthine [unknownCompartment2] -> H+ [cytosol] + Peptide diphthine [cytosol]
   Genes: CNAG_02539 or CNAG_01118 or CNAG_07367 or CNAG_07449 or CNAG_07449 or CNAG_07902 or CNAG_07902 or CNAG_05345 or CNAG_05345

394. 1.0 Peptide diphthine (extr) => 1.0 Peptide diphthine (cytop)
   Peptide diphthine [unknownCompartment2] -> Peptide diphthine [cytosol]
   Genes: CNAG_01497 or CNAG_03845 or CNAG_04414

395. 1.0 H2O (cytop) + 1.0 15(S)-HPETE (cytop) + 1.0 ATP (cytop) => 1.0 ADP (cytop) + 1.0 15(S)-HPETE (extr) + 1.0 Orthophosphate (cytop)
   H2O [cytosol] + ATP [cytosol] + 15(S)-HPETE [cytosol] -> ADP [cytosol] + Orthophosphate [cytosol] + 15(S)-HPETE [unknownCompartment2]
   Genes: CNAG_00796 or CNAG_02764

396. 1.0 H2O (cytop) + 1.0 ATP (cytop) + 1.0 15(S)-HPETE (extr) => 1.0 15(S)-HPETE (cytop) + 1.0 ADP (cytop) + 1.0 Orthophosphate (cytop)
   H2O [cytosol] + ATP [cytosol] + 15(S)-HPETE [unknownCompartment2] -> ADP [cytosol] + Orthophosphate [cytosol] + 15(S)-HPETE [cytosol]
   Genes: CNAG_00796 or CNAG_02764

397. 1.0 H2O (cytop) + 1.0 2-Acetyl-1-alkyl-sn-glycero-3-phosphocholine (extr) + 1.0 ATP (cytop) + 1.0 H+ (cytop) => 1.0 2-Acetyl-1-alkyl-sn-glycero-3-phosphocholine (cytop) + 1.0 ADP (cytop) + 1.0 Orthophosphate (cytop) + 1.0 H+ (extr)
   H2O [cytosol] + ATP [cytosol] + H+ [cytosol] + 2-Acetyl-1-alkyl-sn-glycero-3-phosphocholine [unknownCompartment2] -> ADP [cytosol] + Orthophosphate [cytosol] + H+ [unknownCompartment2] + 2-Acetyl-1-alkyl-sn-glycero-3-phosphocholine [cytosol]
   Genes: CNAG_00383 or CNAG_00383 or CNAG_05282

398. 1.0 H2O (cytop) + 1.0 2-Acetyl-1-alkyl-sn-glycero-3-phosphocholine (cytop) + 1.0 ATP (cytop) + 1.0 H+ (extr) => 1.0 2-Acetyl-1-alkyl-sn-glycero-3-phosphocholine (extr) + 1.0 H+ (cytop) + 1.0 ADP (cytop) + 1.0 Orthophosphate (cytop)
   H2O [cytosol] + ATP [cytosol] + H+ [unknownCompartment2] + 2-Acetyl-1-alkyl-sn-glycero-3-phosphocholine [cytosol] -> ADP [cytosol] + Orthophosphate [cytosol] + H+ [cytosol] + 2-Acetyl-1-alkyl-sn-glycero-3-phosphocholine [unknownCompartment2]
   Genes: CNAG_00383 or CNAG_00383

399. 1.0 H2O (cytop) + 1.0 2-Acetyl-1-alkyl-sn-glycero-3-phosphocholine (extr) + 1.0 ATP (cytop) => 1.0 2-Acetyl-1-alkyl-sn-glycero-3-phosphocholine (cytop) + 1.0 ADP (cytop) + 1.0 Orthophosphate (cytop)
   H2O [cytosol] + ATP [cytosol] + 2-Acetyl-1-alkyl-sn-glycero-3-phosphocholine [unknownCompartment2] -> ADP [cytosol] + Orthophosphate [cytosol] + 2-Acetyl-1-alkyl-sn-glycero-3-phosphocholine [cytosol]
   Genes: CNAG_00796 or CNAG_00383 or CNAG_00383 or CNAG_05282

400. 1.0 H2O (cytop) + 1.0 2-Acetyl-1-alkyl-sn-glycero-3-phosphocholine (cytop) + 1.0 ATP (cytop) => 1.0 2-Acetyl-1-alkyl-sn-glycero-3-phosphocholine (extr) + 1.0 ADP (cytop) + 1.0 Orthophosphate (cytop)
   H2O [cytosol] + ATP [cytosol] + 2-Acetyl-1-alkyl-sn-glycero-3-phosphocholine [cytosol] -> ADP [cytosol] + Orthophosphate [cytosol] + 2-Acetyl-1-alkyl-sn-glycero-3-phosphocholine [unknownCompartment2]
   Genes: CNAG_00796 or CNAG_06348 or CNAG_00730 or CNAG_00383 or CNAG_00383 or CNAG_00869 or CNAG_04098 or CNAG_05282 or CNAG_07799 or CNAG_06338

401. 1.0 H2O (cytop) + 1.0 ATP (cytop) + 1.0 Fe3+ (cytop) => 1.0 Fe3+ (extr) + 1.0 ADP (cytop) + 1.0 Orthophosphate (cytop)
   H2O [cytosol] + ATP [cytosol] + Fe3+ [cytosol] -> ADP [cytosol] + Orthophosphate [cytosol] + Fe3+ [unknownCompartment2]
   Genes: CNAG_00823 or CNAG_00823 or CNAG_02977 or CNAG_02977

402. 1.0 Fe3+ (cytop) <=> 1.0 Fe3+ (extr)
   Fe3+ [cytosol] <-> Fe3+ [unknownCompartment2]
   Genes: CNAG_01727 or CNAG_05199 or CNAG_06443 or CNAG_01750 or CNAG_00334

403. 1.0 Fe3+ (extr) + 1.0 H2O (cytop) + 1.0 ATP (cytop) => 1.0 ADP (cytop) + 1.0 Orthophosphate (cytop) + 1.0 Fe3+ (cytop)
   H2O [cytosol] + ATP [cytosol] + Fe3+ [unknownCompartment2] -> ADP [cytosol] + Orthophosphate [cytosol] + Fe3+ [cytosol]
   Genes: CNAG_00823 or CNAG_00823 or CNAG_02977 or CNAG_02977

404. 1.0 Fe3+ (extr) => 1.0 Fe3+ (cytop)
   Fe3+ [unknownCompartment2] -> Fe3+ [cytosol]
   Genes: CNAG_00895 or CNAG_00895 or CNAG_03595 or CNAG_06381 or CNAG_07368

405. 1.0 Fe2+ (cytop) <=> 1.0 Fe2+ (extr)
   Fe2+ [cytosol] <-> Fe2+ [unknownCompartment2]
   Genes: CNAG_01727 or CNAG_05199 or CNAG_06443 or CNAG_01750 or CNAG_00334

406. 1.0 H2O (cytop) + 1.0 Fe2+ (extr) + 1.0 ATP (cytop) => 1.0 ADP (cytop) + 1.0 Orthophosphate (cytop) + 1.0 Fe2+ (cytop)
   H2O [cytosol] + ATP [cytosol] + Fe2+ [unknownCompartment2] -> ADP [cytosol] + Orthophosphate [cytosol] + Fe2+ [cytosol]
   Genes: CNAG_04358 or CNAG_04358

407. 1.0 H2O (cytop) + 1.0 ATP (cytop) + 1.0 Fe2+ (cytop) => 1.0 Fe2+ (extr) + 1.0 ADP (cytop) + 1.0 Orthophosphate (cytop)
   H2O [cytosol] + ATP [cytosol] + Fe2+ [cytosol] -> ADP [cytosol] + Orthophosphate [cytosol] + Fe2+ [unknownCompartment2]
   Genes: CNAG_04358 or CNAG_04358

408. 1.0 Fe2+ (extr) => 1.0 Fe2+ (cytop)
   Fe2+ [unknownCompartment2] -> Fe2+ [cytosol]
   Genes: CNAG_03595 or CNAG_06381 or CNAG_02522 or CNAG_07368 or CNAG_02959 or CNAG_02959

409. 1.0 H2O (cytop) + 1.0 ATP (cytop) + 1.0 H+ (extr) + 1.0 Phospholipid (cytop) => 1.0 H+ (cytop) + 1.0 ADP (cytop) + 1.0 Orthophosphate (cytop) + 1.0 Phospholipid (extr)
   H2O [cytosol] + ATP [cytosol] + H+ [unknownCompartment2] + Phospholipid [cytosol] -> ADP [cytosol] + Orthophosphate [cytosol] + H+ [cytosol] + Phospholipid [unknownCompartment2]
   Genes: CNAG_00383 or CNAG_00383

410. 1.0 H2O (cytop) + 1.0 ATP (cytop) + 1.0 H+ (cytop) + 1.0 Phospholipid (extr) => 1.0 ADP (cytop) + 1.0 Orthophosphate (cytop) + 1.0 H+ (extr) + 1.0 Phospholipid (cytop)
   H2O [cytosol] + ATP [cytosol] + H+ [cytosol] + Phospholipid [unknownCompartment2] -> ADP [cytosol] + Orthophosphate [cytosol] + H+ [unknownCompartment2] + Phospholipid [cytosol]
   Genes: CNAG_00383 or CNAG_00383 or CNAG_05282

411. 1.0 H2O (cytop) + 1.0 ATP (cytop) + 1.0 Phospholipid (cytop) => 1.0 ADP (cytop) + 1.0 Orthophosphate (cytop) + 1.0 Phospholipid (extr)
   H2O [cytosol] + ATP [cytosol] + Phospholipid [cytosol] -> ADP [cytosol] + Orthophosphate [cytosol] + Phospholipid [unknownCompartment2]
   Genes: CNAG_00796 or CNAG_06348 or CNAG_00730 or CNAG_00383 or CNAG_00383 or CNAG_00869 or CNAG_04098 or CNAG_05282 or CNAG_07799 or CNAG_06338

412. 1.0 H2O (cytop) + 1.0 ATP (cytop) + 1.0 Phospholipid (extr) => 1.0 ADP (cytop) + 1.0 Orthophosphate (cytop) + 1.0 Phospholipid (cytop)
   H2O [cytosol] + ATP [cytosol] + Phospholipid [unknownCompartment2] -> ADP [cytosol] + Orthophosphate [cytosol] + Phospholipid [cytosol]
   Genes: CNAG_00796 or CNAG_00383 or CNAG_00383 or CNAG_05282

413. 1.0 Cystathionine (extr) + 1.0 H+ (extr) => 1.0 Cystathionine (cytop) + 1.0 H+ (cytop)
   H+ [unknownCompartment2] + Cystathionine [unknownCompartment2] -> H+ [cytosol] + Cystathionine [cytosol]
   Genes: CNAG_02539 or CNAG_01118 or CNAG_07367 or CNAG_07449 or CNAG_07449 or CNAG_07902 or CNAG_07902 or CNAG_05345 or CNAG_05345

414. 1.0 Cystathionine (cytop) + 1.0 H+ (cytop) => 1.0 Cystathionine (extr) + 1.0 H+ (extr)
   H+ [cytosol] + Cystathionine [cytosol] -> H+ [unknownCompartment2] + Cystathionine [unknownCompartment2]
   Genes: CNAG_01904

415. 1.0 Cystathionine (extr) => 1.0 Cystathionine (cytop)
   Cystathionine [unknownCompartment2] -> Cystathionine [cytosol]
   Genes: CNAG_01497 or CNAG_03845 or CNAG_04414

416. 1.0 alpha-D-Galactose (cytop) + 1.0 H+ (cytop) => 1.0 alpha-D-Galactose (extr) + 1.0 H+ (extr)
   H+ [cytosol] + alpha-D-Galactose [cytosol] -> H+ [unknownCompartment2] + alpha-D-Galactose [unknownCompartment2]
   Genes: CNAG_03438

417. 1.0 alpha-D-Galactose (extr) + 1.0 H+ (extr) => 1.0 alpha-D-Galactose (cytop) + 1.0 H+ (cytop)
   H+ [unknownCompartment2] + alpha-D-Galactose [unknownCompartment2] -> H+ [cytosol] + alpha-D-Galactose [cytosol]
   Genes: CNAG_03772 or CNAG_03772 or CNAG_06963

418. 1.0 alpha-D-Galactose (extr) => 1.0 alpha-D-Galactose (cytop)
   alpha-D-Galactose [unknownCompartment2] -> alpha-D-Galactose [cytosol]
   Genes: CNAG_06290

419. 1.0 H2O (cytop) + 1.0 ATP (cytop) + 1.0 Sphingomyelin (cytop) + 1.0 H+ (extr) => 1.0 Sphingomyelin (extr) + 1.0 H+ (cytop) + 1.0 ADP (cytop) + 1.0 Orthophosphate (cytop)
   H2O [cytosol] + ATP [cytosol] + H+ [unknownCompartment2] + Sphingomyelin [cytosol] -> ADP [cytosol] + Orthophosphate [cytosol] + H+ [cytosol] + Sphingomyelin [unknownCompartment2]
   Genes: CNAG_00383 or CNAG_00383

420. 1.0 H2O (cytop) + 1.0 Sphingomyelin (extr) + 1.0 ATP (cytop) + 1.0 H+ (cytop) => 1.0 Sphingomyelin (cytop) + 1.0 ADP (cytop) + 1.0 Orthophosphate (cytop) + 1.0 H+ (extr)
   H2O [cytosol] + ATP [cytosol] + H+ [cytosol] + Sphingomyelin [unknownCompartment2] -> ADP [cytosol] + Orthophosphate [cytosol] + H+ [unknownCompartment2] + Sphingomyelin [cytosol]
   Genes: CNAG_05282

421. 1.0 L-Serine (extr) => 1.0 L-Serine (cytop)
   L-Serine [unknownCompartment2] -> L-Serine [cytosol]
   Genes: CNAG_01497 or CNAG_03845 or CNAG_04414

422. 1.0 H+ (cytop) + 1.0 L-Serine (cytop) => 1.0 L-Serine (extr) + 1.0 H+ (extr)
   L-Serine [cytosol] + H+ [cytosol] -> L-Serine [unknownCompartment2] + H+ [unknownCompartment2]
   Genes: CNAG_01904

423. 1.0 L-Serine (extr) + 1.0 H+ (extr) => 1.0 H+ (cytop) + 1.0 L-Serine (cytop)
   L-Serine [unknownCompartment2] + H+ [unknownCompartment2] -> L-Serine [cytosol] + H+ [cytosol]
   Genes: CNAG_02539 or CNAG_00597 or CNAG_05737 or CNAG_01118 or CNAG_07367 or CNAG_07449 or CNAG_07449 or CNAG_07902 or CNAG_07902 or CNAG_07367 or CNAG_07367 or CNAG_05345 or CNAG_05345 or CNAG_00597 or CNAG_00597

424. 1.0 D-Galactose (extr) + 1.0 H+ (extr) => 1.0 D-Galactose (cytop) + 1.0 H+ (cytop)
   H+ [unknownCompartment2] + D-Galactose [unknownCompartment2] -> H+ [cytosol] + D-Galactose [cytosol]
   Genes: CNAG_03772 or CNAG_03772 or CNAG_06963

425. 1.0 D-Galactose (cytop) + 1.0 H+ (cytop) => 1.0 D-Galactose (extr) + 1.0 H+ (extr)
   H+ [cytosol] + D-Galactose [cytosol] -> H+ [unknownCompartment2] + D-Galactose [unknownCompartment2]
   Genes: CNAG_03438

426. 1.0 D-Galactose (extr) => 1.0 D-Galactose (cytop)
   D-Galactose [unknownCompartment2] -> D-Galactose [cytosol]
   Genes: CNAG_06290

427. 1.0 H+ (cytop) + 1.0 3-Sulfino-L-alanine (cytop) => 1.0 3-Sulfino-L-alanine (extr) + 1.0 H+ (extr)
   H+ [cytosol] + 3-Sulfino-L-alanine [cytosol] -> H+ [unknownCompartment2] + 3-Sulfino-L-alanine [unknownCompartment2]
   Genes: CNAG_01904

428. 1.0 3-Sulfino-L-alanine (extr) => 1.0 3-Sulfino-L-alanine (cytop)
   3-Sulfino-L-alanine [unknownCompartment2] -> 3-Sulfino-L-alanine [cytosol]
   Genes: CNAG_01497 or CNAG_03845 or CNAG_04414

429. 1.0 3-Sulfino-L-alanine (extr) + 1.0 H+ (extr) => 1.0 H+ (cytop) + 1.0 3-Sulfino-L-alanine (cytop)
   H+ [unknownCompartment2] + 3-Sulfino-L-alanine [unknownCompartment2] -> H+ [cytosol] + 3-Sulfino-L-alanine [cytosol]
   Genes: CNAG_02539 or CNAG_01118 or CNAG_07367 or CNAG_07449 or CNAG_07449 or CNAG_07902 or CNAG_07902 or CNAG_05345 or CNAG_05345

430. 1.0 1-Phosphatidyl-1D-myo-inositol 3-phosphate (cytop) => 1.0 1-Phosphatidyl-1D-myo-inositol 3-phosphate (extr)
   1-Phosphatidyl-1D-myo-inositol 3-phosphate [cytosol] -> 1-Phosphatidyl-1D-myo-inositol 3-phosphate [unknownCompartment2]
   Genes: CNAG_01055

431. 1.0 1-Phosphatidyl-1D-myo-inositol 3-phosphate (extr) => 1.0 1-Phosphatidyl-1D-myo-inositol 3-phosphate (cytop)
   1-Phosphatidyl-1D-myo-inositol 3-phosphate [unknownCompartment2] -> 1-Phosphatidyl-1D-myo-inositol 3-phosphate [cytosol]
   Genes: CNAG_01055

432. 1.0 H2O (cytop) + 1.0 4alpha-Methylzymosterol-4-carboxylate (cytop) + 1.0 ATP (cytop) => 1.0 4alpha-Methylzymosterol-4-carboxylate (extr) + 1.0 ADP (cytop) + 1.0 Orthophosphate (cytop)
   H2O [cytosol] + ATP [cytosol] + 4alpha-Methylzymosterol-4-carboxylate [cytosol] -> ADP [cytosol] + Orthophosphate [cytosol] + 4alpha-Methylzymosterol-4-carboxylate [unknownCompartment2]
   Genes: CNAG_00796 or CNAG_06348 or CNAG_00730 or CNAG_00869 or CNAG_04098 or CNAG_07799 or CNAG_06338

433. 1.0 H2O (cytop) + 1.0 ATP (cytop) + 1.0 4alpha-Methylzymosterol-4-carboxylate (extr) => 1.0 4alpha-Methylzymosterol-4-carboxylate (cytop) + 1.0 ADP (cytop) + 1.0 Orthophosphate (cytop)
   H2O [cytosol] + ATP [cytosol] + 4alpha-Methylzymosterol-4-carboxylate [unknownCompartment2] -> ADP [cytosol] + Orthophosphate [cytosol] + 4alpha-Methylzymosterol-4-carboxylate [cytosol]
   Genes: CNAG_00796 or CNAG_06348 or CNAG_00730 or CNAG_00869 or CNAG_04098 or CNAG_07799 or CNAG_06338

434. 1.0 Lysophospholipid (cytop) + 1.0 H2O (cytop) + 1.0 ATP (cytop) => 1.0 Lysophospholipid (extr) + 1.0 ADP (cytop) + 1.0 Orthophosphate (cytop)
   H2O [cytosol] + ATP [cytosol] + Lysophospholipid [cytosol] -> ADP [cytosol] + Orthophosphate [cytosol] + Lysophospholipid [unknownCompartment2]
   Genes: CNAG_00796 or CNAG_06348 or CNAG_00730 or CNAG_00383 or CNAG_00383 or CNAG_00869 or CNAG_04098 or CNAG_05282 or CNAG_07799 or CNAG_06338

435. 1.0 H2O (cytop) + 1.0 Lysophospholipid (extr) + 1.0 ATP (cytop) + 1.0 H+ (cytop) => 1.0 Lysophospholipid (cytop) + 1.0 ADP (cytop) + 1.0 Orthophosphate (cytop) + 1.0 H+ (extr)
   H2O [cytosol] + ATP [cytosol] + H+ [cytosol] + Lysophospholipid [unknownCompartment2] -> ADP [cytosol] + Orthophosphate [cytosol] + H+ [unknownCompartment2] + Lysophospholipid [cytosol]
   Genes: CNAG_00383 or CNAG_00383 or CNAG_05282

436. 1.0 H2O (cytop) + 1.0 Lysophospholipid (cytop) + 1.0 ATP (cytop) + 1.0 H+ (extr) => 1.0 Lysophospholipid (extr) + 1.0 H+ (cytop) + 1.0 ADP (cytop) + 1.0 Orthophosphate (cytop)
   H2O [cytosol] + ATP [cytosol] + H+ [unknownCompartment2] + Lysophospholipid [cytosol] -> ADP [cytosol] + Orthophosphate [cytosol] + H+ [cytosol] + Lysophospholipid [unknownCompartment2]
   Genes: CNAG_00383 or CNAG_00383

437. 1.0 H2O (cytop) + 1.0 Lysophospholipid (extr) + 1.0 ATP (cytop) => 1.0 Lysophospholipid (cytop) + 1.0 ADP (cytop) + 1.0 Orthophosphate (cytop)
   H2O [cytosol] + ATP [cytosol] + Lysophospholipid [unknownCompartment2] -> ADP [cytosol] + Orthophosphate [cytosol] + Lysophospholipid [cytosol]
   Genes: CNAG_00796 or CNAG_00383 or CNAG_00383 or CNAG_05282

438. 2.0 Hydrochloric acid (cytop) + 1.0 H+ (extr) <=> 1.0 H+ (cytop) + 2.0 Hydrochloric acid (extr)
   H+ [unknownCompartment2] + 2 Hydrochloric acid [cytosol] <-> H+ [cytosol] + 2 Hydrochloric acid [unknownCompartment2]
   Genes: CNAG_02702

439. 1.0 Hydrochloric acid (extr) => 1.0 Hydrochloric acid (cytop)
   Hydrochloric acid [unknownCompartment2] -> Hydrochloric acid [cytosol]
   Genes: CNAG_03595 or CNAG_06381

440. 1.0 Hydrochloric acid (cytop) <=> 1.0 Hydrochloric acid (extr)
   Hydrochloric acid [cytosol] <-> Hydrochloric acid [unknownCompartment2]
   Genes: CNAG_01727 or CNAG_05199 or CNAG_06443 or CNAG_01750 or CNAG_00334

441. 1.0 cis-4-Hydroxy-D-proline (extr) + 1.0 H+ (extr) => 1.0 H+ (cytop) + 1.0 cis-4-Hydroxy-D-proline (cytop)
   H+ [unknownCompartment2] + cis-4-Hydroxy-D-proline [unknownCompartment2] -> H+ [cytosol] + cis-4-Hydroxy-D-proline [cytosol]
   Genes: CNAG_02539 or CNAG_01118 or CNAG_07367 or CNAG_07449 or CNAG_07449 or CNAG_07902 or CNAG_07902 or CNAG_05345 or CNAG_05345

442. 1.0 H+ (cytop) + 1.0 cis-4-Hydroxy-D-proline (cytop) => 1.0 cis-4-Hydroxy-D-proline (extr) + 1.0 H+ (extr)
   H+ [cytosol] + cis-4-Hydroxy-D-proline [cytosol] -> H+ [unknownCompartment2] + cis-4-Hydroxy-D-proline [unknownCompartment2]
   Genes: CNAG_01904

443. 1.0 cis-4-Hydroxy-D-proline (extr) => 1.0 cis-4-Hydroxy-D-proline (cytop)
   cis-4-Hydroxy-D-proline [unknownCompartment2] -> cis-4-Hydroxy-D-proline [cytosol]
   Genes: CNAG_01497 or CNAG_03845 or CNAG_04414

444. 1.0 H2O (cytop) + 1.0 ATP (cytop) + 1.0 Homocarnosine (cytop) => 1.0 Homocarnosine (extr) + 1.0 ADP (cytop) + 1.0 Orthophosphate (cytop)
   H2O [cytosol] + ATP [cytosol] + Homocarnosine [cytosol] -> ADP [cytosol] + Orthophosphate [cytosol] + Homocarnosine [unknownCompartment2]
   Genes: CNAG_00796

445. 1.0 H2O (cytop) + 1.0 Homocarnosine (extr) + 1.0 ATP (cytop) => 1.0 ADP (cytop) + 1.0 Orthophosphate (cytop) + 1.0 Homocarnosine (cytop)
   H2O [cytosol] + ATP [cytosol] + Homocarnosine [unknownCompartment2] -> ADP [cytosol] + Orthophosphate [cytosol] + Homocarnosine [cytosol]
   Genes: CNAG_00796

446. 1.0 H+ (cytop) + 1.0 Homocarnosine (cytop) => 1.0 Homocarnosine (extr) + 1.0 H+ (extr)
   H+ [cytosol] + Homocarnosine [cytosol] -> H+ [unknownCompartment2] + Homocarnosine [unknownCompartment2]
   Genes: CNAG_01946 or CNAG_02465 or CNAG_03559 or CNAG_05833 or CNAG_06652 or CNAG_04616 or CNAG_06875 or CNAG_00726 or CNAG_05992

447. 1.0 Homocarnosine (extr) => 1.0 Homocarnosine (cytop)
   Homocarnosine [unknownCompartment2] -> Homocarnosine [cytosol]
   Genes: CNAG_05352